One subsystem of BOFsensitivity_Pt (jdtibochab/sensitivityAnalysis), a genome-scale metabolic model of Phaeodactylum tricornutum CCAP 1055/1: 39 reactions and 43 genes.

- ATP + L-Glutamate + TRNA (Glu) → Diphosphate + AMP + L-Glutamyl-tRNA(Glu) in the cytosol. Glutamyl-tRNA synthetase (EC 6.1.1, 6.1.1.17, 6.1.1.24), encoded by GluRS_1 [PHATRDRAFT_51430] or Phatr3_EG02218.
- ATP + L-Arginine + TRNA(Arg) → Diphosphate + AMP + L-Arginyl-tRNA(Arg) in the cytosol. Arginyl-tRNA synthetase (EC 6.1.1.19), encoded by PHATRDRAFT_36013 or PHATRDRAFT_draft552.
- ATP + L-Cysteine + TRNA(Cys) → Diphosphate + AMP + L-Cysteinyl-tRNA(Cys) in the cytosol. Cysteinyl-tRNA synthetase (EC 6.1.1.15, 6.1.1.16), encoded by PHATRDRAFT_2394 or PHATRDRAFT_26346.
- ATP + Glycine + TRNA(Gly) → Diphosphate + AMP + Glycyl-tRNA(Gly) in the mitochondrion. Glycine---tRNA ligase, mitochondria (EC 6.1.1.14), encoded by PHATRDRAFT_19761.
- ATP + L-Histidine + TRNA(His) → Diphosphate + AMP + L-Histidyl-tRNA(His) in the cytosol. Histidyl-tRNA synthetase (EC 6.1.1.21), encoded by PHATRDRAFT_16944.
- ATP + L-Isoleucine + TRNA(Ile) → Diphosphate + AMP + L-Isoleucyl-tRNA(Ile) in the cytosol. Isoleucyl-tRNA synthetase (EC 6.1.1.5), encoded by PHATRDRAFT_17198 or PHATRDRAFT_29824.
- ATP + L-Leucine + TRNA(Leu) → Diphosphate + AMP + L-Leucyl-tRNA(Leu) in the cytosol. Leucyl-tRNA synthetase (EC 6.1.1.4), encoded by PHATRDRAFT_11088.
- ATP + L-Lysine + TRNA(Lys) → Diphosphate + AMP + L-Lysine-tRNA (Lys) in the mitochondrion. Lysyl tRNA synthetase  mitochondrial (EC 6.1.1.6), encoded by PHATRDRAFT_32202.
- ATP + L-Methionine + TRNA(Met) → Diphosphate + AMP + L-Methionyl-tRNA (Met) in the cytosol. Methionyl-tRNA synthetase (EC 6.1.1.10), encoded by Phatr3_EG02368 or PHATRDRAFT_13445.
- 10-Formyltetrahydrofolate + L-Methionyl-tRNA (Met) → H+ + 5,6,7,8-Tetrahydrofolate + N-Formylmethionyl-tRNA in the cytosol. Methionyl-tRNA formyltransferase (EC 2.1.2.9), encoded by PHATRDRAFT_14917.
- ATP + L-Phenylalanine + TRNA(Phe) → Diphosphate + AMP + L-Phenylalanyl-tRNA(Phe) in the mitochondrion. Phenylalanyl tRNA synthetase  mitochondrial (EC 6.1.1.20), encoded by PheRS [Phatr3_EG02534].
- ATP + L-Proline + TRNA(Pro) → Diphosphate + AMP + L-Prolyl-tRNA(Pro) in the cytosol. Prolyl-tRNA synthetase (EC 6.1.1.15), encoded by PHATRDRAFT_23547.
- ATP + L-Threonine + TRNA(Thr) → Diphosphate + AMP + L-Threonyl-tRNA(Thr) in the cytosol. Threonyl-tRNA synthetase (EC 6.1.1.3), encoded by PHATRDRAFT_18524.
- ATP + L-Threonine + TRNA(Thr) → Diphosphate + AMP + L-Threonyl-tRNA(Thr) in the mitochondrion. Threonyl tRNA synthetase  mitochondrial (EC 6.1.1.3), encoded by PHATRDRAFT_33493.
- ATP + L-Tryptophan + TRNA(Trp) → Diphosphate + AMP + L-Tryptophanyl-tRNA(Trp) in the cytosol. Tryptophanyl-tRNA synthetase (EC 6.1.1.2), encoded by Phatr3_EG02219.
- ATP + L-Tyrosine + TRNA(Tyr) → Diphosphate + AMP + L-Tyrosyl-tRNA(Tyr) in the cytosol. Tyrosyl-tRNA synthetase (EC 6.1.1.1), encoded by PHATRDRAFT_11722.
- ATP + L-Valine + TRNA(Val) → Diphosphate + AMP + L-Valyl-tRNA(Val) in the cytosol. Valyl-tRNA synthetase (EC 6.1.1.9), encoded by PHATRDRAFT_43016.
- ATP + L-Valine + TRNA(Val) → Diphosphate + AMP + L-Valyl-tRNA(Val) in the chloroplast. Valine---tRNA ligase, chloroplast (EC 6.1.1.9), encoded by PHATRDRAFT_21513.
- ATP + Glycine + TRNA(Gly) → Diphosphate + AMP + Glycyl-tRNA(Gly) in the cytosol. Glycyl-tRNA synthetase (EC 6.1.1.14), encoded by PHATRDRAFT_50885.
- ATP + L-Serine + TRNA(Ser) → Diphosphate + AMP + L-Seryl-tRNA(Ser) in the cytosol. Seryl-tRNA synthetase (EC 6.1.1.11), encoded by PHATRDRAFT_30572.
- ATP + L-Asparagine + TRNA Asn C10H17O10PR2 → Diphosphate + AMP + L-Asparaginyl-tRNA(Asn) in the cytosol. Asparaginyl-tRNA synthetase (EC 6.1.1.22), encoded by Phatr3_EG02403.
- ATP + L-Lysine + TRNA(Lys) → Diphosphate + AMP + L-Lysine-tRNA (Lys) in the cytosol. Lysyl-tRNA synthetase (EC 6.1.1.6), encoded by PHATRDRAFT_42289 [Phatr3_EG01923].
- ATP + L-Glutamine + TRNA(Gln) → Diphosphate + AMP + L-Glutaminyl-tRNA(Gln) in the cytosol. Glutaminyl-tRNA synthetase (EC 6.1.1.18), encoded by PHATRDRAFT_27385.
- ATP + L-Glutamine + TRNA(Gln) → Diphosphate + AMP + L-Glutaminyl-tRNA(Gln) in the chloroplast. Glutamine-tRNA ligase, encoded by PHATRDRAFT_16963.
- ATP + L-Alanine + TRNA(Ala) → Diphosphate + AMP + L-Alanyl-tRNA(Ala) in the cytosol. Alanyl-tRNA synthetase (EC 6.1.1.7), encoded by PHATRDRAFT_47999.
- ATP + L-Alanine + TRNA(Ala) → Diphosphate + AMP + L-Alanyl-tRNA(Ala) in the chloroplast. Alanine-tRNA ligase, chloroplast (EC 6.1.1.7), encoded by PHATRDRAFT_15186.
- ATP + L-Aspartate + TRNA(Asp) → Diphosphate + AMP + L-Aspartyl-tRNA(Asp) in the cytosol. Aspartyl-tRNA synthetase (EC 6.1.1.12, 6.1.1.23), encoded by PHATRDRAFT_41016 or PHATRDRAFT_42051.
- ATP + L-Asparagine + TRNA Asn C10H17O10PR2 → Diphosphate + AMP + L-Asparaginyl-tRNA(Asn) in the chloroplast. Asparagine-tRNA ligase, chloroplast, encoded by PHATRDRAFT_42247.
- ATP + L-Serine + TRNA(Ser) → Diphosphate + AMP + L-Seryl-tRNA(Ser) in the chloroplast. Serine-tRNA ligase, chloroplast, encoded by PHATRDRAFT_15374.
- ATP + L-Serine + TRNA(SeCys) → Diphosphate + AMP + L-Seryl-tRNA(Sec) in the cytosol. Seryl-tRNA synthetase (selenocystein) (EC 6.1.1.11), encoded by PHATRDRAFT_30572.
- ATP + L-Serine + TRNA(SeCys) → Diphosphate + AMP + L-Seryl-tRNA(Sec) in the chloroplast. Selenocysteine-tRNA ligase, chloroplast (EC 6.1.1.11), encoded by PHATRDRAFT_15374.
- ATP + L-Cysteine + TRNA(Cys) → Diphosphate + AMP + L-Cysteinyl-tRNA(Cys) in the chloroplast. Cysteine-tRNA ligase, chloroplast, encoded by PHATRDRAFT_draft780.
- ATP + L-Leucine + TRNA(Leu) → Diphosphate + AMP + L-Leucyl-tRNA(Leu) in the chloroplast. Leucine-tRNA ligase, chloroplast, encoded by PHATRDRAFT_51120.
- ATP + L-Histidine + TRNA(His) → Diphosphate + AMP + L-Histidyl-tRNA(His) in the chloroplast. Histidine-tRNA ligase, chloroplast, encoded by PHATRDRAFT_23920.
- ATP + L-Phenylalanine + TRNA(Phe) → Diphosphate + AMP + L-Phenylalanyl-tRNA(Phe) in the cytosol. Phenylalanyl-tRNA synthetase (EC 6.1.1.20), encoded by PHATRDRAFT_25331 or PHATRDRAFT_27709.
- ATP + L-Phenylalanine + TRNA(Phe) → Diphosphate + AMP + L-Phenylalanyl-tRNA(Phe) in the chloroplast. Phenylalanine-tRNA ligase, chloroplast, encoded by Phatr3_EG02402.
- ATP + L-Tyrosine + TRNA(Tyr) → Diphosphate + AMP + L-Tyrosyl-tRNA(Tyr) in the mitochondrion. Tyrosyl tRNA synthetase  mitochondrial (EC 6.1.1.1), encoded by Phatr_27323.
- ATP + L-Tryptophan + TRNA(Trp) → Diphosphate + AMP + L-Tryptophanyl-tRNA(Trp) in the chloroplast. Tryptophane-tRNA ligase, chloroplast, encoded by PHATRDRAFT_15595.
- ATP + L-Glutamate + TRNA (Glu) → Diphosphate + AMP + L-Glutamyl-tRNA(Glu) in the chloroplast. Glutamyl-tRNA synthetase (EC 6.1.1, 6.1.1.17, 6.1.1.24), no gene assigned.

Genes: GluRS_1, Phatr3_EG02218, PHATRDRAFT_14917, PHATRDRAFT_36013, PHATRDRAFT_draft552, PHATRDRAFT_2394, PHATRDRAFT_26346, PHATRDRAFT_19761, PHATRDRAFT_16944, PHATRDRAFT_17198, PHATRDRAFT_29824, PHATRDRAFT_11088, PHATRDRAFT_32202, Phatr3_EG02368, PHATRDRAFT_13445, PheRS, PHATRDRAFT_23547, PHATRDRAFT_18524, PHATRDRAFT_33493, Phatr3_EG02219, PHATRDRAFT_11722, PHATRDRAFT_43016, PHATRDRAFT_21513, PHATRDRAFT_50885, PHATRDRAFT_30572, Phatr3_EG02403, PHATRDRAFT_42289, PHATRDRAFT_27385, PHATRDRAFT_16963, PHATRDRAFT_47999, PHATRDRAFT_15186, PHATRDRAFT_41016, PHATRDRAFT_42051, PHATRDRAFT_42247, PHATRDRAFT_15374, PHATRDRAFT_draft780, PHATRDRAFT_51120, PHATRDRAFT_23920, PHATRDRAFT_25331, PHATRDRAFT_27709, Phatr3_EG02402, Phatr_27323, PHATRDRAFT_15595

Subsystem: Amino acid metabolism: Aminoacyl-tRNA biosynthesis